One subsystem of AGORA2 Escherichia coli PA11, a genome-scale metabolic model of Escherichia coli PA11, version 2.01: 19 reactions and 22 genes.

- D-Fructose 1-phosphate <=> Dihydroxyacetone phosphate + D-Glyceraldehyde in the cytosol. D-Fructose 1-Phosphate D-Glyceraldehyde-3-Phosphate-Lyase (EC 4.1.2.13), encoded by BB94_RS11805. Rhea 30854; KEGG R02568; MetaNetX MNXR99460.
- L-Fuculose 1-phosphate <=> Dihydroxyacetone phosphate + (S)-lactaldehyde in the cytosol. L-fuculose 1-phosphate aldolase (EC 4.1.2.17), encoded by BB94_RS07855. MetaNetX MNXR82812.
- L-Rhamnulose 1-phosphate <=> Dihydroxyacetone phosphate + (S)-lactaldehyde in the cytosol. Rhamnulose-1-phosphate aldolase (EC 4.1.2.19), encoded by BB94_RS02280. MetaNetX MNXR84117.
- L-fucose <=> L-fuculose in the cytosol. L-fucose isomerase (EC 5.3.1.25), encoded by BB94_RS07845. MetaNetX MNXR2192.
- ATP + L-fuculose => ADP + L-Fuculose 1-phosphate + proton in the cytosol. L-fuculokinase (EC 2.7.1.51), encoded by BB94_RS07840. MetaNetX MNXR2193.
- ATP + D-Mannose => ADP + proton + D-Mannose 6-phosphate in the cytosol. Hexokinase (D-Mannose:ATP) (EC 2.7.1.1, 2.7.1.7), no gene assigned. Rhea 11031; KEGG R01326; MetaNetX MNXR95795.
- D-Mannose 6-phosphate <=> D-Fructose 6-phosphate in the cytosol. Mannose-6-Phosphate Isomerase (EC 5.3.1.8), encoded by BB94_RS14120 or BB94_RS11535 or BB94_RS11625. KEGG R01819; MetaNetX MNXR101382.
- D-Mannitol 1-phosphate + Nicotinamide adenine dinucleotide <=> D-Fructose 6-phosphate + proton + Nicotinamide adenine dinucleotide - reduced in the cytosol. mannitol-1-phosphate 5-dehydrogenase (EC 1.1.1.17), encoded by BB94_RS03905. MetaNetX MNXR83262.
- Nicotinamide adenine dinucleotide + D-Sorbitol 6-phosphate <=> D-Fructose 6-phosphate + proton + Nicotinamide adenine dinucleotide - reduced in the cytosol. sorbitol-6-phosphate dehydrogenase (EC 1.1.1.140), encoded by BB94_RS08330 or BB94_RS01670. MetaNetX MNXR84172.
- D-Mannose 1-phosphate <=> D-Mannose 6-phosphate in the cytosol. Phosphomannomutase (EC 5.4.2.8), encoded by BB94_RS11540 or BB94_RS11635. Rhea 11143; KEGG R01818; MetaNetX MNXR101729.
- GDP + proton + D-Mannose 1-phosphate => GDP-alpha-D-mannose(2-) + hydrogenphosphate in the cytosol. Mannose-1-Phosphate Guanylyltransferase (GDP) (EC 2.7.7.22), encoded by BB94_RS11535 or BB94_RS11625. Rhea 12908; KEGG R00883; MetaNetX MNXR101376.
- GDP-alpha-D-mannose(2-) => GDP-4-dehydro-6-deoxy-alpha-D-mannose(2-) + Water in the cytosol. GDP-D-Mannose Dehydratase (EC 4.2.1.47), encoded by BB94_RS11515 or BB94_RS11610. Rhea 23823; KEGG R00888; MetaNetX MNXR100377.
- GDP-4-dehydro-6-deoxy-alpha-D-mannose(2-) + proton + Nicotinamide adenine dinucleotide phosphate - reduced => GDP-L-fucose(2-) + Nicotinamide adenine dinucleotide phosphate in the cytosol. GDP-L-Fucose Synthase (EC 1.1.1.271), encoded by BB94_RS11615 or BB94_RS11520. Rhea 18888; KEGG R05692; MetaNetX MNXR100108.
- Water + mannotriose (beta-1,4) <=> D-Galactose + Melibiose in the cytosol. Alpha-galactosidase (EC 3.2.1.22), encoded by BB94_RS01160. MetaNetX MNXR79744.
- L-Rhamnose <=> L-Rhamnulose in the cytosol. L-rhamnose isomerase (EC 5.3.1.14), encoded by BB94_RS02275. MetaNetX MNXR4630.
- ATP + L-Rhamnulose => ADP + proton + L-Rhamnulose 1-phosphate in the cytosol. rhamnulokinase (EC 2.7.1.5), encoded by BB94_RS02270. MetaNetX MNXR4631.
- Nicotinamide adenine dinucleotide phosphate - reduced + L-Sorbose 1-phosphate <=> Nicotinamide adenine dinucleotide phosphate + D-Sorbitol 6-phosphate in the cytosol. L-sorbose 1-phosphate reductase (EC 1.1.1.-), encoded by BB94_RS01695. MetaNetX MNXR59462.
- D-glucose <=> D-Fructose in the cytosol. xylose isomerase (EC 5.3.1.5), encoded by BB94_RS00305. MetaNetX MNXR93649.
- ATP + D-Fructose => ADP + D-Fructose 6-phosphate + proton in the cytosol. Hexokinase (D-Fructose:ATP) (EC 2.7.1.1, 2.7.1.4), no gene assigned. KEGG R00867; MetaNetX MNXR100614.

Subsystem: Fructose and mannose metabolism